33010.11 (emmamglass/PATHGENN): Lysine biosynthesis
Organism: Cutibacterium avidum
10 reactions and 19 genes.
The model file names no subsystems; reactions are grouped by the subsystem or pathway that their identifiers have in BiGG, VMH, KEGG or MetaCyc, so a group may be only a fragment of its pathway.
Gene identifiers with a prefix, such as strf:ASR50_20400, appear to be sequence matches in KEGG and can belong to other species.

reaction | equation | compartment | EC | gene rule | PMID
rxn17384_c: 2-Aminoadipic Aminotransferase | 2-Oxoglutarate + L-2-Aminoadipate ⇌ L-Glutamate + 2-Oxoadipate | cytosol | 2.6.1.39 | strf:ASR50_20400 or dgi:Desgi_0526 or jag:GJA_900 or pra:PALO_10600 | -
rxn03087_c: N-Succinyl-L-2,6-Diaminoheptanedioate:2-Oxoglutarate Amino-Transferase | 2-Oxoglutarate + N-Succinyl-L-2,6-diaminopimelate ⇌ N-Succinyl-L-2-amino-6-oxopimelate + L-Glutamate | cytosol | 2.6.1.17 | pra:PALO_04335 | -
rxn03031_c: Succinyl-Coa:2,3,4,5-Tetrahydropyridine-2,6-Dicarboxylate N-Succinyltransferase | tetrahydrodipicolinate + H2O + Succinyl-CoA ⇌ N-Succinyl-L-2-amino-6-oxopimelate + CoA | cytosol | 2.3.1.117 | pra:PALO_07635 | -
rxn01973_c: N-Succinyl-LL-2,6-diaminoheptanedioate amidohydrolase | N-Succinyl-L-2,6-diaminopimelate + H2O ⇌ LL-2,6-Diaminopimelate + Succinate | cytosol | 3.5.1.18 | pra:PALO_07630 or hdf:AArcSl_0423 or lacy:A4V08_35160 or sagi:MSA_17660 | -
rxn27789_c: DAPE | LL-2,6-Diaminopimelate ⇌ meso-2,6-Diaminopimelate | cytosol | 5.1.1.7 | pra:PALO_05955 | -
rxn02011_c: Udp-N-Acetylmuramoyl-L-Alanyl-D-Glutamate:(L)-Meso-2,6-Diaminoheptanedioate Gamma-Ligase (Adp-Forming) | meso-2,6-Diaminopimelate + UDP-N-acetylmuramoyl-L-alanyl-D-glutamate + ATP → UDP-N-acetylmuramoyl-L-alanyl-D-gamma-glutamyl-meso-2-6-diaminopimelate + ADP + Phosphate + H+ | cytosol | 6.3.2.13 | smur:BWP33_05770 or pra:PALO_07055 | -
rxn13914_c: UDP-N-acetylmuramoyl-L-alanyl-D-glutamyl-meso-2,6-diaminopimeloyl-D-alanyl-D-alanine synthetase | Ala-Ala + ATP + UDP-N-acetylmuramoyl-L-alanyl-D-gamma-glutamyl-meso-2-6-diaminopimelate ⇌ UDP-N-acetylmuramoyl-L-alanyl-D-glutamyl-6-carboxy-L-lysyl-D-alanyl- D-alanine + ADP + Phosphate + H+ | cytosol | 6.3.2.10, 6.3.2.15 | pra:PALO_07050 or slac:SKTS_14590 or hmo:HM1_1592 | -
rxn27788_c: DAP-decarboxylase | H+ + meso-2,6-Diaminopimelate → L-Lysine + CO2 | cytosol | 4.1.1.20 | odi:ODI_R2449 or pra:PALO_04660 | -
rxn27816_c: (S)-2,3,4,5-tetrahydropyridine-2,6-dicarboxylate:NAD(P)+ oxidoreductase | NAD + tetrahydrodipicolinate ⇌ Dihydrodipicolinate + NADH + H+ | cytosol | 1.3.1.26 | pra:PALO_03575 | -
rxn27815_c: (S)-2,3,4,5-tetrahydropyridine-2,6-dicarboxylate:NAD(P)+ oxidoreductase | NADP + tetrahydrodipicolinate ⇌ NADPH + H+ + Dihydrodipicolinate | cytosol | 1.3.1.26 | pra:PALO_03575 | -